One subsystem of No description (dengxiao01/model_contorl), a genome-scale metabolic model of Prochlorococcus marinus subsp. marinus str. CCMP1375: 4 reactions and 4 genes.
The model file names no subsystems; reactions are grouped by the subsystem or pathway that their identifiers have in BiGG, VMH, KEGG or MetaCyc, so a group may be only a fragment of its pathway.

1. mnxr146574, EC 5.3.1.1
   D-glyceraldehyde 3-phosphate <-> dihydroxyacetone phosphate  (generic compartment 1)
   Genes: tpiA;tpi;Pro_0901

2. mnxr147046, EC 3.1.3.11
   beta-D-fructose 1,6-bisphosphate + H2O <-> beta-D-fructose 6-phosphate + phosphate  (generic compartment 1)
   Genes: Pro_0840

3. mnxr191159, EC 2.7.2.10, 2.7.2.3
   (2R)-3-phospho-glyceroyl phosphate + ADP <-> ATP + (2R)-3-phosphoglycerate  (generic compartment 1)
   Genes: pgk;Pro_0221

4. mnxr97932, EC 4.2.1.11
   (2R)-2-phosphoglycerate <-> phosphoenolpyruvate + H2O  (generic compartment 1)
   Genes: eno;Pro_0235

Genes: tpiA;tpi;Pro_0901, Pro_0840, pgk;Pro_0221, eno;Pro_0235

Subsystem: Glycolysis / Gluconeogenesis